chorismate biosynthesis from 3-dehydroquinate in Phytophthora infestans
Subsystem of 16bestgem Phytophthora infestans, a genome-scale metabolic model of Phytophthora infestans. It holds 5 reactions and 4 genes.

reaction | equation | compartment | EC | gene rule | PMID
3-DEHYDROQUINATE-DEHYDRATASE-RXN: 3-Dehydroquinate hydro-lyase | 3-dehydroquinate <=> H2O + 3-dehydroshikimate | cytosol | - | PITG_17925T0 | -
SHIKIMATE-5-DEHYDROGENASE-RXN: Shikimate:NADP+ 5-oxidoreductase | H+ + 3-dehydroshikimate + NADPH => shikimate + NADP+ | cytosol | - | PITG_17925T0 | -
SHIKIMATE-KINASE-RXN: ATP:shikimate 3-phosphotransferase | shikimate + ATP => H+ + shikimate 3-phosphate + ADP | cytosol | - | PITG_17925T0 | -
2.5.1.19-RXN: Phosphoenolpyruvate:3-phosphoshikimate | shikimate 3-phosphate + phosphoenolpyruvate <=> phosphate + 5-enolpyruvoyl-shikimate 3-phosphate | cytosol | - | PITG_17925T0 | -
CHORISMATE-SYNTHASE-RXN: 5-O-(1-Carboxyvinyl)-3-phosphoshikimate phosphate-lyase | 5-enolpyruvoyl-shikimate 3-phosphate => chorismate + phosphate | cytosol | - | (PITG_01769T0) or (PITG_06916T0) or (PITG_11816T0) | -

Genes: PITG_17925T0, PITG_01769T0, PITG_06916T0, PITG_11816T0